A KEGG organism pathway
Organism: Bacillus velezensis UCMB5033 (Prokaryotes > Bacteria > Bacilli > Bacillus)
The steps and any description are KEGG's general ones. This genome's genes are matched to them by orthology.

[Reaction sequence 1 (genes listed for only part of it)]
Step 1: Prephenate => 3-[(4R)-4-Hydroxycyclohexa-1,5-dien-1-yl]-2-oxopropanoate. Prephenate <=> 3-[(4R)-4-Hydroxycyclohexa-1,5-dien-1-yl]-2-oxopropanoate + CO2 (R10934, EC 4.1.1.100). Catalysed by prephenate decarboxylase: bacA (RBAU_3631).
Step 2: 3-[(4R)-4-Hydroxycyclohexa-1,5-dien-1-yl]-2-oxopropanoate <=> 3-[(1E,4R)-4-Hydroxycyclohex-2-en-1-ylidene]-2-oxopropanoate (R11065, EC 5.3.3.19). Catalysed by 3-[(4R)-4-hydroxycyclohexa-1,5-dien-1-yl]-2-oxopropanoate isomerase: bacB (RBAU_3630).
Step 3: 3-[(1E,4R)-4-Hydroxycyclohex-2-en-1-ylidene]-2-oxopropanoate => (3E)-3-[(1R,5R,6S)-5-Hydroxy-7-oxabicyclo[4.1.0]heptan-2-ylidene]-2-oxopropanoate. Reaction R11066. No gene is listed for this step.
Step 4: (3E)-3-[(1R,5R,6S)-5-Hydroxy-7-oxabicyclo[4.1.0]heptan-2-ylidene]-2-oxopropanoate => 3-[(1R,2S,5R,6S)-5-Hydroxy-7-oxabicyclo[4.1.0]heptan-2-yl]-2-oxopropanoate. (3E)-3-[(1R,5R,6S)-5-Hydroxy-7-oxabicyclo[4.1.0]heptan-2-ylidene]-2-oxopropanoate + NADH + H+ <=> 3-[(1R,2S,5R,6S)-5-Hydroxy-7-oxabicyclo[4.1.0]heptan-2-yl]-2-oxopropanoate + NAD+ (R11067). Catalysed by bacilysin biosynthesis oxidoreductase BacG: bacH (RBAU_3625).
Step 5: 3-[(1R,2S,5R,6S)-5-Hydroxy-7-oxabicyclo[4.1.0]heptan-2-yl]-2-oxopropanoate => L-Dihydroanticapsin. 3-[(1R,2S,5R,6S)-5-Hydroxy-7-oxabicyclo[4.1.0]heptan-2-yl]-2-oxopropanoate + L-Phenylalanine <=> L-Dihydroanticapsin + Phenylpyruvate (R11068). Catalysed by bacilysin biosynthesis transaminase BacF: bacG (RBAU_3626).
Step 6: L-Dihydroanticapsin => L-Anticapsin. L-Dihydroanticapsin + NAD+ <=> L-Anticapsin + NADH + H+ (R10917, EC 1.1.1.385). Catalysed by dihydroanticapsin dehydrogenase: bacC (RBAU_3629).
Step 7: L-Anticapsin => Bacilysin. L-Anticapsin + L-Alanine + ATP <=> Bacilysin + Orthophosphate + ADP (R11064, EC 6.3.2.49). Catalysed by L-alanine-L-anticapsin ligase: bacD (RBAU_3628).

[Further reactions]
  Anthraniloyl-CoA => 2-Methylquinolin-4-ol. Anthraniloyl-CoA + 2 Malonyl-CoA <=> 2-Methylquinolin-4-ol + 3 CO2 + 3 CoA (R12049, EC 2.3.1.-). Catalysed by acyl carrier protein: acpA (RBAU_1551), dfnX (RBAU_2343).

Name of this pathway: Biosynthesis of various antibiotics - Bacillus velezensis UCMB5033
KEGG pathway bama00998
Class: Metabolism > Biosynthesis of other secondary metabolites

[Modules complete in this genome]
  Bacilysin biosynthesis, prephenate => bacilysin (M00787)
